AGORA2 Enterococcus faecalis B84847: Vitamin B6 metabolism
Organism: Enterococcus faecalis B84847
4 reactions and 5 genes.

- H2O + O-Phospho-4-hydroxy-L-threonine → 4-Hydroxy-L-threonine + phosphate in the cytosol. 4-Hydroxy-L-threonine synthase (EC 4.2.3.1), encoded by Q9A_RS09160.
- D-Erythrose 4-phosphate + H2O + NAD+ ⇌ 4-Phospho-D-erythronate + 2 H+ + NADH in the cytosol. Erythrose 4-phosphate dehydrogenase (EC 1.2.1.72), encoded by 1151190.3.461.peg.
- 4-Phospho-D-erythronate + NAD+ ⇌ H+ + NADH + 2-Oxo-3-hydroxy-4-phosphobutanoate in the cytosol. Erythronate 4-phosphate (4per) dehydrogenase (EC 1.1.1.290), encoded by 1151190.3.2337_4.peg or 1151190.3.2546_4.peg.
- ATP + Pyridoxal → ADP + H+ + Pyridoxal 5-phosphate in the cytosol. Pyridoxal Kinase (EC 2.7.1.35), encoded by 1151190.3.865_12.peg.

Genes: Q9A_RS09160, 1151190.3.461.peg, 1151190.3.2337_4.peg, 1151190.3.2546_4.peg, 1151190.3.865_12.peg